Path2Models BMID000000141208: Arachidonic acid metabolism
Organism: Salmonella heidelberg (strain SL476)
4 reactions and 3 genes.
The model assigns no subsystems; reactions are grouped by the KEGG pathway of their KEGG reaction, so a group may be only a fragment of its pathway. Arrows are two-way because the pipeline did not curate directions.

1. Glutathione: 15-HPETE oxidoreductase (MNXR17089_i), EC 1.11.1.9
   15(S)-HPETE(1-) + 2 glutathione <=> glutathione disulfide(2-) + H2O + 15(S)-HETE(1-)  (intracellular)
   Genes: SeHA_C1469
   KEGG R07035

2. Glutathione: 5-HPETE oxidoreductase (MNXR60350_i), EC 1.11.1.9
   2 glutathione + 5(S)-HPTE <=> glutathione disulfide(2-) + H2O + 5-hydroxy-6E,8Z,11Z,14Z-icosatetraenoate  (intracellular)
   Genes: SeHA_C1469
   KEGG R07034

3. Phosphatidylcholine 2-acylhydrolase (MNXR48431_i), EC 3.1.1.4
   arachidonate + 1-acylglycerophosphocholine <=> a 1,2-diacyl-sn-glycero-3-phosphocholine + H2O  (intracellular)
   Genes: SeHA_C4284
   KEGG R01317

4. (5-Glutamyl)-peptide:amino-acid 5-glutamyltransferase (MNXR59551_i), EC 2.3.2.2
   H(+) + an L-amino acid + leukotriene C4 <=> 5-L-glutamyl amino acid + leukotriene D4  (intracellular)
   Genes: SeHA_C3863
   KEGG R03867

Genes: SeHA_C1469, SeHA_C4284, SeHA_C3863